# Metabolic pathways - Streptomyces cinnabarinus (part 8 of 9)
KEGG pathway scir01100
Organism: Streptomyces cinnabarinus (Prokaryotes > Bacteria > Actinomycetota > Streptomyces)
Projected from a reference pathway through KEGG orthologs, so not all of it need apply to this organism.

Further reactions:
  Nicotinate D-ribonucleotide <=> Nicotinate D-ribonucleoside. Nicotinate D-ribonucleotide + H2O <=> Nicotinate D-ribonucleoside + Orthophosphate (R03346, EC 3.1.3.5). Catalysed by 5'-nucleotidase: STRCI_003872; 5'-nucleotidase: STRCI_003207.
  Nicotinate D-ribonucleoside <=> Nicotinate. Nicotinate D-ribonucleoside + Orthophosphate <=> Nicotinate + alpha-D-Ribose 1-phosphate + H+ (R02295, EC 2.4.2.1). Catalysed by purine-nucleoside phosphorylase: STRCI_005100.
  NAD+ <=> NADP+. ATP + NAD+ <=> ADP + NADP+ (R00104, EC 2.7.1.23). Catalysed by NAD+ kinase: STRCI_001895.
  NAD+ <=> NADP+. NADPH + NAD+ <=> NADP+ + NADH (R00112, EC 1.6.1.1). Catalysed by NAD(P) transhydrogenase: sthA (STRCI_007497).
  NAD+ <=> Nicotinamide. NAD+ + Histone N6-acetyl-L-lysine + H2O <=> Nicotinamide + Histone-L-lysine + O-Acetyl-ADP-ribose + H+ (R10633, EC 2.3.1.286). Catalysed by NAD-dependent protein deacetylase/lipoamidase: STRCI_006596.
  NAD+ <=> Nicotinamide. NAD+ + Protein N6-acetyl-L-lysine + H2O <=> Nicotinamide + Protein lysine + O-Acetyl-ADP-ribose + H+ (R10634, EC 2.3.1.286). Catalysed by NAD-dependent protein deacetylase/lipoamidase: STRCI_006596.
  dGDP <=> dGTP. dGTP + Pyruvate <=> dGDP + Phosphoenolpyruvate (R01858, EC 2.7.1.40). Catalysed by pyruvate kinase: pyk.
  dGDP <=> dGMP. ATP + dGMP <=> ADP + dGDP (R02090, EC 2.7.4.8). Catalysed by guanylate kinase: gmk.
  dCDP <=> dCMP. ATP + dCMP <=> ADP + dCDP (R01665, EC 2.7.4.25). Catalysed by CMP/dCMP kinase: cmk.
  Links Enzyme N6-(lipoyl)lysine + 4-Methyl-2-oxopentanoate and [Dihydrolipoyllysine-residue (2-methylpropanoyl)transferase] S-(3-methylbutanoyl)dihydrolipoyllysine. 4-Methyl-2-oxopentanoate + Enzyme N6-(lipoyl)lysine <=> [Dihydrolipoyllysine-residue (2-methylpropanoyl)transferase] S-(3-methylbutanoyl)dihydrolipoyllysine + CO2 (R01702, EC 1.2.4.4). Catalysed by 2-oxoisovalerate dehydrogenase E1 component subunit alpha: pdhA; 2-oxoisovalerate dehydrogenase E1 component subunit beta: STRCI_004237, STRCI_004251.
  1,4-beta-D-Mannan <=> D-Mannose. 1,4-beta-D-Mannan + (n-1) H2O <=> n D-Mannose (R01332, EC 3.2.1.78). Catalysed by mannan endo-1,4-beta-mannosidase: STRCI_003602.
  L-Alanine <=> Pyruvate. L-Alanine + NAD+ + H2O <=> Pyruvate + Ammonia + NADH + H+ (R00396, EC 1.4.1.1). Catalysed by alanine dehydrogenase: ald (STRCI_001875).
  L-Alanine <=> D-Alanine (R00401, EC 5.1.1.1). Catalysed by alanine racemase: alr (STRCI_004894).
  Formate <=> CO2. Formate + NAD+ <=> H+ + CO2 + NADH (R00519, EC 1.17.1.9). Catalysed by formate dehydrogenase subunit gamma: STRCI_001760, STRCI_008523.
  Formyl-CoA + Oxalate <=> Oxalyl-CoA + Formate. Formyl-CoA + Oxalate <=> Formate + Oxalyl-CoA (R07290, EC 2.8.3.16). Catalysed by formyl-CoA transferase: frc (STRCI_006704).
  L-Citrulline <=> L-Arginine. L-Arginine + H2O <=> L-Citrulline + Ammonia (R00552, EC 3.5.3.6). Catalysed by arginine deiminase: STRCI_006140.
  4-Guanidinobutanamide <=> 4-Guanidinobutanoate. 4-Guanidinobutanamide + H2O <=> 4-Guanidinobutanoate + Ammonia (R03180, EC 3.5.1.4). Catalysed by amidase: STRCI_007060, STRCI_007149.
  D-Arginine <=> 5-Guanidino-2-oxopentanoate. D-Arginine + H2O + Oxygen <=> 5-Guanidino-2-oxopentanoate + Ammonia + Hydrogen peroxide (R02923, EC 1.4.3.3). Catalysed by D-amino-acid oxidase: STRCI_006860.
  Indole <=> L-Tryptophan. L-Serine + Indole <=> L-Tryptophan + H2O (R00674, EC 4.2.1.20). Catalysed by tryptophan synthase alpha chain: trpA; tryptophan synthase beta chain: trpB.
  3-Dehydroshikimate <=> Shikimate. Shikimate + NAD+ <=> 3-Dehydroshikimate + NADH + H+ (R06847, EC 1.1.1.24). Catalysed by quinate/shikimate dehydrogenase (NAD+): STRCI_006737.
  Pyridoxal phosphate <=> Pyridoxamine phosphate. Pyridoxamine phosphate + H2O + Oxygen <=> Pyridoxal phosphate + Ammonia + Hydrogen peroxide (R00277, EC 1.4.3.5). Catalysed by pyridoxamine 5'-phosphate oxidase: STRCI_003655, pdxH, STRCI_007821.
  D-Gluconic acid <=> D-Glucono-1,5-lactone. D-Glucono-1,5-lactone + H2O <=> D-Gluconic acid (R01519, EC 3.1.1.17). Catalysed by gluconolactonase: STRCI_007608.
  D-Glucono-1,5-lactone <=> beta-D-Glucose. beta-D-Glucose + NAD+ <=> D-Glucono-1,5-lactone + NADH + H+ (R01520, EC 1.1.1.47). Catalysed by glucose 1-dehydrogenase: STRCI_008136.
  D-Glucono-1,5-lactone <=> beta-D-Glucose. beta-D-Glucose + NADP+ <=> D-Glucono-1,5-lactone + NADPH + H+ (R01521, EC 1.1.1.47). Catalysed by glucose 1-dehydrogenase: STRCI_008136.
  D-Gluconic acid <=> 6-Phospho-D-gluconate. ATP + D-Gluconic acid <=> ADP + 6-Phospho-D-gluconate (R01737, EC 2.7.1.12). Catalysed by gluconokinase: STRCI_001758, STRCI_005258.
  O-Phospho-L-serine <=> L-Cysteine. O-Phospho-L-serine + Hydrogen sulfide <=> L-Cysteine + Orthophosphate (R07274, EC 2.5.1.47). Catalysed by cysteine synthase: STRCI_000764, cysK.
  O-Phospho-L-serine <=> S-Sulfo-L-cysteine. O-Phospho-L-serine + Thiosulfate <=> S-Sulfo-L-cysteine + Orthophosphate (R12092, EC 2.8.5.1). Catalysed by S-sulfo-L-cysteine synthase (3-phospho-L-serine-dependent): STRCI_000178, STRCI_006265.
  Tryptamine <=> Indole-3-acetaldehyde. Tryptamine + H2O + Oxygen <=> Indole-3-acetaldehyde + Ammonia + Hydrogen peroxide (R02173, EC 1.4.3.4). Catalysed by monoamine oxidase: STRCI_008081.
  Androstenedione <=> Androsta-1,4-diene-3,17-dione. Androstenedione + Acceptor <=> Androsta-1,4-diene-3,17-dione + Reduced acceptor (R09884, EC 1.3.99.4). Catalysed by 3-oxosteroid 1-dehydrogenase: STRCI_004697.
  3-Hydroxy-9,10-secoandrosta-1,3,5(10)-triene-9,17-dione <=> 3,4-Dihydroxy-9,10-secoandrosta-1,3,5(10)-triene-9,17-dione. 3-Hydroxy-9,10-secoandrosta-1,3,5(10)-triene-9,17-dione + Reduced FMN + Oxygen <=> 3,4-Dihydroxy-9,10-secoandrosta-1,3,5(10)-triene-9,17-dione + FMN + H2O (R09819, EC 1.14.14.12). Catalysed by 3-hydroxy-9,10-secoandrosta-1,3,5(10)-triene-9,17-dione monooxygenase reductase component: STRCI_003664.
  3-Hydroxy-5,9,17-trioxo-4,5:9,10-disecoandrosta-1(10),2-dien-4-oate <=> 3-[(3aS,4S,7aS)-7a-Methyl-1,5-dioxo-octahydro-1H-inden-4-yl]propanoate. 3-Hydroxy-5,9,17-trioxo-4,5:9,10-disecoandrosta-1(10),2-dien-4-oate + H2O <=> 3-[(3aS,4S,7aS)-7a-Methyl-1,5-dioxo-octahydro-1H-inden-4-yl]propanoate + (2Z,4Z)-2-Hydroxyhexa-2,4-dienoate (R09883, EC 3.7.1.17). Catalysed by 4,5:9,10-diseco-3-hydroxy-5,9,17-trioxoandrosta-1(10),2-diene-4-oate hydrolase: STRCI_000454.
  3-[(3aS,4S,7aS)-7a-Methyl-1,5-dioxo-octahydro-1H-inden-4-yl]propanoate <=> 3-[(3aS,4S,7aS)-7a-Methyl-1,5-dioxo-octahydro-1H-inden-4-yl]propanoyl-CoA. ATP + 3-[(3aS,4S,7aS)-7a-Methyl-1,5-dioxo-octahydro-1H-inden-4-yl]propanoate + CoA <=> AMP + Diphosphate + 3-[(3aS,4S,7aS)-7a-Methyl-1,5-dioxo-octahydro-1H-inden-4-yl]propanoyl-CoA (R10769, EC 6.2.1.41). Catalysed by HIP---CoA ligase: STRCI_003639.
  Thymine <=> Thymidine. Thymidine + Orthophosphate <=> Thymine + 2-Deoxy-D-ribose 1-phosphate (R01570, EC 2.4.2.4). Catalysed by thymidine phosphorylase: STRCI_005066.
  Thymidine <=> dTMP. ATP + Thymidine <=> ADP + dTMP (R01567, EC 2.7.1.21). Catalysed by thymidine kinase: STRCI_006034.
  dTTP <=> dTMP. dTTP + H2O <=> dTMP + Diphosphate (R11323, EC 3.6.1.-). Catalysed by nucleoside triphosphate pyrophosphatase: STRCI_005109.
  Thymidine <=> dTMP. dTMP + H2O <=> Thymidine + Orthophosphate (R01569, EC 3.1.3.5). Catalysed by 5'-nucleotidase: STRCI_003872; 5'-nucleotidase: STRCI_003207.
  7,8-Diaminononanoate <=> 8-Amino-7-(carboxyamino)nonanoate. 7,8-Diaminononanoate + CO2 <=> 8-Amino-7-(carboxyamino)nonanoate (R12933, EC 6.3.3.3). Catalysed by dethiobiotin synthetase: bioD.
  3-Hydroxypimeloyl-CoA <=> 3-Oxopimeloyl-CoA. 3-Hydroxypimeloyl-CoA + NAD+ <=> 3-Oxopimeloyl-CoA + NADH + H+ (R05305, EC 1.1.1.35). Catalysed by 3-hydroxyacyl-CoA dehydrogenase / enoyl-CoA hydratase / 3-hydroxybutyryl-CoA epimerase: STRCI_000060, STRCI_006845.
  3-Oxopimeloyl-CoA <=> Glutaryl-CoA. 3-Oxopimeloyl-CoA + CoA <=> Glutaryl-CoA + Acetyl-CoA (R05586, EC 2.3.1.16). Catalysed by acetyl-CoA acyltransferase: STRCI_002217, STRCI_002574, STRCI_008215, STRCI_001355, STRCI_006187.
  Biotin <=> Biotinyl-5'-AMP. ATP + Biotin <=> Diphosphate + Biotinyl-5'-AMP (R01074, EC 6.3.4.15). Catalysed by BirA family transcriptional regulator, biotin operon repressor / biotin---[acetyl-CoA-carboxylase] ligase: STRCI_005113.
  Biotinyl-5'-AMP <=> Holo-[carboxylase]. Biotinyl-5'-AMP + Apo-[carboxylase] <=> AMP + Holo-[carboxylase] (R05145, EC 6.3.4.15). Catalysed by BirA family transcriptional regulator, biotin operon repressor / biotin---[acetyl-CoA-carboxylase] ligase: STRCI_005113.
  Urea <=> HCO3-. Urea + 2 H2O <=> HCO3- + 2 Ammonia (R13420, EC 3.5.1.5). Catalysed by urease subunit alpha: STRCI_001157, STRCI_005705; urease subunit beta: STRCI_001158; urease subunit gamma: STRCI_001159; urease subunit gamma/beta: ureA (STRCI_005704).
  HCO3- <=> CO2. HCO3- + H+ <=> CO2 + H2O (R10092, EC 4.2.1.1). Catalysed by carbonic anhydrase: STRCI_002301, STRCI_002753, STRCI_004461, STRCI_007562.
  ADP-glucose <=> alpha-Maltose 1-phosphate. ADP-glucose + D-Glucose 1-phosphate <=> ADP + alpha-Maltose 1-phosphate (R11530, EC 2.4.1.342). Catalysed by alpha-maltose-1-phosphate synthase: glgA (STRCI_007051).
  alpha-Maltose 1-phosphate <=> Amylose. alpha-Maltose 1-phosphate + Amylose(n) <=> Orthophosphate + Amylose(n+2) (R09994, EC 2.4.99.16). Catalysed by starch synthase (maltosyl-transferring): STRCI_000364, STRCI_005612.
  Starch <=> Dextrin. Starch <=> Dextrin + Maltose (R02112, EC 3.2.1.1). Catalysed by alpha-amylase: STRCI_002450, STRCI_002451; maltose alpha-D-glucosyltransferase / alpha-amylase: treS (STRCI_000365), treS (STRCI_005611).
  Maltodextrin <=> Maltose. Maltodextrin + H2O <=> Maltose (R11262, EC 3.2.1.1). Catalysed by alpha-amylase: STRCI_002450, STRCI_002451; maltose alpha-D-glucosyltransferase / alpha-amylase: treS.
  Maltose <=> D-Glucose. Maltose + H2O <=> 2 D-Glucose (R00028, EC 3.2.1.20). Catalysed by alpha-glucosidase: STRCI_000205, STRCI_001427, STRCI_002096, STRCI_002452, STRCI_004296.
  Maltose <=> alpha,alpha-Trehalose (R01557, EC 5.4.99.16). Catalysed by maltose alpha-D-glucosyltransferase / alpha-amylase: treS.
  Maltose <=> D-Glucose. Amylose + n D-Glucose <=> n Maltose (R05196, EC 2.4.1.25). Catalysed by 4-alpha-glucanotransferase: malQ.
  Maltose <=> alpha-Maltose 1-phosphate. ATP + Maltose <=> ADP + alpha-Maltose 1-phosphate (R09945, EC 2.7.1.175). Catalysed by maltokinase: STRCI_000366, STRCI_005610.
  S-Adenosyl-L-homocysteine <=> S-Inosyl-L-homocysteine. S-Adenosyl-L-homocysteine + H2O <=> S-Inosyl-L-homocysteine + Ammonia (R00193, EC 3.5.4.28). Catalysed by 5-methylthioadenosine/S-adenosylhomocysteine deaminase: STRCI_002163, STRCI_008559.
  4a-Hydroxytetrahydrobiopterin <=> Dihydrobiopterin. 4a-Hydroxytetrahydrobiopterin <=> Dihydrobiopterin + H2O (R04734, EC 4.2.1.96). Catalysed by 4a-hydroxytetrahydrobiopterin dehydratase: STRCI_006659.
  Naringenin <=> Naringenin 7-O-beta-D-glucoside. Naringenin 7-O-beta-D-glucoside + H2O <=> Naringenin + beta-D-Glucose (R13081, EC 3.2.1.21). Catalysed by beta-glucosidase: STRCI_001228, STRCI_002638, STRCI_005711, STRCI_005882, STRCI_007834; beta-glucosidase: STRCI_000281, STRCI_002812, STRCI_003166, STRCI_007652.
  Tyramine <=> 4-Hydroxyphenylacetaldehyde. Tyramine + H2O + Oxygen <=> 4-Hydroxyphenylacetaldehyde + Ammonia + Hydrogen peroxide (R02382, EC 1.4.3.21, 1.4.3.4). Catalysed by monoamine oxidase: STRCI_008081; primary-amine oxidase: STRCI_006327.
  L-2,4-Diaminobutanoate <=> 1,3-Diaminopropane. L-2,4-Diaminobutanoate <=> 1,3-Diaminopropane + CO2 (R07650, EC 4.1.1.86). Catalysed by L-2,4-diaminobutyrate decarboxylase: STRCI_002202, desA.
  1,3-Diaminopropane <=> 3-Aminopropanal. 1,3-Diaminopropane + Oxygen + H2O <=> 3-Aminopropanal + Ammonia + Hydrogen peroxide (R03139, EC 1.4.3.21). Catalysed by primary-amine oxidase: STRCI_006327.
  Ectoine <=> 5-Hydroxyectoine. Ectoine + 2-Oxoglutarate + Oxygen <=> 5-Hydroxyectoine + Succinate + CO2 (R08050, EC 1.14.11.55). Catalysed by ectoine hydroxylase: thpD (STRCI_002001).
  (S)-4-Hydroxymandelonitrile <=> Dhurrin. Dhurrin + H2O <=> (S)-4-Hydroxymandelonitrile + beta-D-Glucose (R10035, EC 3.2.1.21). Catalysed by beta-glucosidase: STRCI_001228, STRCI_002638, STRCI_005711, STRCI_005882, STRCI_007834; beta-glucosidase: STRCI_000281, STRCI_002812, STRCI_003166, STRCI_007652.
  N-Acylsphingosine <=> Glucosylceramide. Glucosylceramide + H2O <=> D-Glucose + N-Acylsphingosine (R01498, EC 3.2.1.45). Catalysed by glucosylceramidase: STRCI_005710.
  Galactosylceramide <=> GM4. Galactosylceramide + N-Acetylneuraminate <=> GM4 + H2O (R04018, EC 3.2.1.18). Catalysed by sialidase-1: STRCI_002485, STRCI_002804.
  Reduced FMN <=> FMN. Reduced FMN + NADP+ <=> FMN + NADPH + H+ (R05706, EC 1.5.1.38). Catalysed by FMN reductase: ssuE, STRCI_004647.
  Reduced FMN <=> Prenylated FMNH2. Dimethylallyl phosphate + Reduced FMN <=> Prenylated FMNH2 + Orthophosphate (R11225, EC 2.5.1.129). Catalysed by flavin prenyltransferase: STRCI_004685.
  S-(Hydroxymethyl)glutathione <=> S-Formylglutathione. S-(Hydroxymethyl)glutathione + NAD+ <=> S-Formylglutathione + NADH + H+ (R06983, EC 1.1.1.284). Catalysed by S-(hydroxymethyl)glutathione dehydrogenase / alcohol dehydrogenase: STRCI_001787, STRCI_002532.
  D-Galacturonate <=> D-Galactaro-1,5-lactone. D-Galacturonate + NAD+ <=> D-Galactaro-1,5-lactone + NADH + H+ (R10841, EC 1.1.1.203). Catalysed by uronate dehydrogenase: STRCI_002038.
  Dopamine <=> 3,4-Dihydroxyphenylacetaldehyde. Dopamine + H2O + Oxygen <=> 3,4-Dihydroxyphenylacetaldehyde + Ammonia + Hydrogen peroxide (R04300, EC 1.4.3.21, 1.4.3.4). Catalysed by monoamine oxidase: STRCI_008081; primary-amine oxidase: STRCI_006327.
  3-Methoxytyramine <=> 3-Methoxy-4-hydroxyphenylacetaldehyde. 3-Methoxytyramine + H2O + Oxygen <=> 3-Methoxy-4-hydroxyphenylacetaldehyde + Hydrogen peroxide + Ammonia (R04890, EC 1.4.3.4). Catalysed by monoamine oxidase: STRCI_008081.
  5-Oxoproline <=> L-Glutamate. ATP + 5-Oxoproline + 2 H2O <=> ADP + Orthophosphate + L-Glutamate (R00251, EC 3.5.2.9). Catalysed by 5-oxoprolinase (ATP-hydrolysing): STRCI_001435; 5-oxoprolinase (ATP-hydrolysing) subunit A: STRCI_001455.
  Propanoate <=> Propanoyl-CoA. ATP + Propanoate + CoA <=> ADP + Orthophosphate + Propanoyl-CoA (R00920, EC 6.2.1.13). Catalysed by acetate---CoA ligase (ADP-forming): STRCI_003661, STRCI_008072.
  Propanoate <=> Propanoyl-CoA. ATP + Propanoate + CoA <=> AMP + Diphosphate + Propanoyl-CoA (R00925, EC 6.2.1.1). Catalysed by acetyl-CoA synthetase: acs, STRCI_006449, STRCI_007122, STRCI_007922.
  Propanoate <=> Propanoyl phosphate. ATP + Propanoate <=> ADP + Propanoyl phosphate (R01353, EC 2.7.2.1). Catalysed by acetate kinase: STRCI_005585.
  D-Tagatose 6-phosphate <=> D-Tagatose 1,6-bisphosphate. D-Tagatose 6-phosphate + ATP <=> D-Tagatose 1,6-bisphosphate + ADP (R03236, EC 2.7.1.11). Catalysed by ATP-dependent phosphofructokinase / diphosphate-dependent phosphofructokinase: STRCI_001138, STRCI_002332, STRCI_005587.
  myo-Inositol 4-phosphate <=> myo-Inositol. myo-Inositol 4-phosphate + H2O <=> myo-Inositol + Orthophosphate (R01186, EC 3.1.3.25). Catalysed by myo-inositol-1(or 4)-monophosphatase: STRCI_006041, STRCI_008157.
  Glycerone <=> Glycerone phosphate. Phosphoenolpyruvate + Glycerone <=> Pyruvate + Glycerone phosphate (R01012, EC 2.7.1.121). Catalysed by phosphoenolpyruvate---glycerone phosphotransferase subunit DhaK: dhaK (STRCI_000579); phosphoenolpyruvate---glycerone phosphotransferase subunit DhaL: dhaL (STRCI_000580); phosphoenolpyruvate---glycerone phosphotransferase subunit DhaM: STRCI_000581.
  Agmatine <=> N-Carbamoylputrescine. Agmatine + H2O <=> N-Carbamoylputrescine + Ammonia (R01416, EC 3.5.3.12). Catalysed by agmatine deiminase: STRCI_005706.
  4-Aminobutyraldehyde <=> 4-Aminobutanoate. 4-Aminobutyraldehyde + NADP+ + H2O <=> 4-Aminobutanoate + NADPH + H+ (R01986, EC 1.2.1.3). Catalysed by aldehyde dehydrogenase (NAD+): STRCI_000463, STRCI_001788, STRCI_002554, STRCI_004524, STRCI_005095, STRCI_008506.
  4-Aminobutyraldehyde <=> 4-Aminobutanoate. 4-Aminobutyraldehyde + NAD+ + H2O <=> 4-Aminobutanoate + NADH + H+ (R02549, EC 1.2.1.3). Catalysed by aldehyde dehydrogenase (NAD+): STRCI_000463, STRCI_001788, STRCI_002554, STRCI_004524, STRCI_005095, STRCI_008506.
  N-Methylputrescine <=> 1-Methylpyrrolinium. N-Methylputrescine + Oxygen + H+ <=> 1-Methylpyrrolinium + Hydrogen peroxide + Ammonia (R04027, EC 1.4.3.21). Catalysed by primary-amine oxidase: STRCI_006327.
  Putrescine <=> N-Acetylputrescine. Acetyl-CoA + Putrescine <=> CoA + N-Acetylputrescine (R01154, EC 2.3.1.57). Catalysed by diamine N-acetyltransferase: STRCI_003781.
  L-Noradrenaline <=> 3,4-Dihydroxymandelaldehyde. L-Noradrenaline + H2O + Oxygen <=> 3,4-Dihydroxymandelaldehyde + Ammonia + Hydrogen peroxide (R02532, EC 1.4.3.4). Catalysed by monoamine oxidase: STRCI_008081.
  3,4-Dihydroxymandelaldehyde <=> L-Adrenaline. L-Adrenaline + H2O + Oxygen <=> 3,4-Dihydroxymandelaldehyde + Methylamine + Hydrogen peroxide (R02919, EC 1.4.3.4). Catalysed by monoamine oxidase: STRCI_008081.
  L-Metanephrine <=> 3-Methoxy-4-hydroxyphenylglycolaldehyde. L-Metanephrine + H2O + Oxygen <=> 3-Methoxy-4-hydroxyphenylglycolaldehyde + Hydrogen peroxide + Methylamine (R04894, EC 1.4.3.4). Catalysed by monoamine oxidase: STRCI_008081.
  3,4-Dihydroxymandelaldehyde <=> 3,4-Dihydroxyphenylethyleneglycol. 3,4-Dihydroxyphenylethyleneglycol + NAD+ <=> 3,4-Dihydroxymandelaldehyde + NADH + H+ (R04880, EC 1.1.1.1). Catalysed by alcohol dehydrogenase: STRCI_007691; S-(hydroxymethyl)glutathione dehydrogenase / alcohol dehydrogenase: STRCI_001787, STRCI_002532; acetaldehyde dehydrogenase / alcohol dehydrogenase: adhE; alcohol dehydrogenase, propanol-preferring: STRCI_000418, STRCI_000542.
  L-Normetanephrine <=> 3-Methoxy-4-hydroxyphenylglycolaldehyde. L-Normetanephrine + H2O + Oxygen <=> 3-Methoxy-4-hydroxyphenylglycolaldehyde + Ammonia + Hydrogen peroxide (R04893, EC 1.4.3.4). Catalysed by monoamine oxidase: STRCI_008081.
  Creatinine <=> N-Methylhydantoin. Creatinine + H2O <=> N-Methylhydantoin + Ammonia (R02922, EC 3.5.4.21). Catalysed by cytosine/creatinine deaminase: STRCI_004808; cytosine/creatinine deaminase: STRCI_004676.
  L-Glutamate 5-semialdehyde <=> L-Glutamate. L-Glutamate 5-semialdehyde + NAD+ + H2O <=> L-Glutamate + NADH + H+ (R00245, EC 1.2.1.88). Catalysed by 1-pyrroline-5-carboxylate dehydrogenase: pruA.
  Parapyruvate <=> Pyruvate. Parapyruvate <=> 2 Pyruvate (R00008, EC 4.1.3.17). Catalysed by 4-hydroxy-4-methyl-2-oxoglutarate aldolase: STRCI_006968.
  Arabinan <=> L-Arabinose. Arabinan + H2O <=> Arabinan + L-Arabinose (R01762, EC 3.2.1.55). Catalysed by alpha-L-arabinofuranosidase: STRCI_002669.
  Lactose <=> alpha-D-Glucose + D-Galactose. Lactose + H2O <=> alpha-D-Glucose + D-Galactose (R01678, EC 3.2.1.23). Catalysed by beta-galactosidase: STRCI_006399, STRCI_007019.
  Raffinose <=> Sucrose. Raffinose + H2O <=> D-Galactose + Sucrose (R01103, EC 3.2.1.22). Catalysed by alpha-galactosidase: STRCI_000799.
  Raffinose <=> Melibiose. Raffinose + H2O <=> Melibiose + D-Fructose (R02410, EC 3.2.1.26). Catalysed by beta-fructofuranosidase: STRCI_000328.
  Melibiose <=> D-Glucose. Melibiose + H2O <=> D-Galactose + D-Glucose (R01101, EC 3.2.1.22). Catalysed by alpha-galactosidase: STRCI_000799.
  Stachyose <=> D-Gal alpha 1->6D-Gal alpha 1->6D-Glucose. Stachyose + H2O <=> D-Gal alpha 1->6D-Gal alpha 1->6D-Glucose + D-Fructose (R03635, EC 3.2.1.26). Catalysed by beta-fructofuranosidase: STRCI_000328.
  D-Gal alpha 1->6D-Gal alpha 1->6D-Glucose <=> D-Galactose. D-Gal alpha 1->6D-Gal alpha 1->6D-Glucose + H2O <=> D-Galactose + Melibiose (R05549, EC 3.2.1.22). Catalysed by alpha-galactosidase: STRCI_000799.
  Raffinose <=> Stachyose. Stachyose + H2O <=> Raffinose + D-Galactose (R03634, EC 3.2.1.22). Catalysed by alpha-galactosidase: STRCI_000799.
  sn-Glycerol 3-phosphate <=> Glycerol. sn-Glycerol 3-phosphate + H2O <=> Glycerol + Orthophosphate (R00841, EC 3.1.3.21). Catalysed by glycerol-1-phosphatase: STRCI_001902.
  sn-Glycerol 3-phosphate <=> Glycerone phosphate. sn-Glycerol 3-phosphate + NAD+ <=> Glycerone phosphate + NADH + H+ (R00842, EC 1.1.1.94). Catalysed by glycerol-3-phosphate dehydrogenase (NAD(P)+): STRCI_005746.
  sn-Glycerol 3-phosphate <=> Glycerone phosphate. sn-Glycerol 3-phosphate + NADP+ <=> Glycerone phosphate + NADPH + H+ (R00844, EC 1.1.1.94). Catalysed by glycerol-3-phosphate dehydrogenase (NAD(P)+): STRCI_005746.
  sn-Glycerol 3-phosphate <=> Glycerol. ATP + Glycerol <=> ADP + sn-Glycerol 3-phosphate (R00847, EC 2.7.1.30). Catalysed by glycerol kinase: glpK (STRCI_000020), glpK (STRCI_001433), glpK (STRCI_001732), glpK (STRCI_008655).
  sn-Glycerol 3-phosphate <=> Glycerone phosphate. sn-Glycerol 3-phosphate + FAD <=> Glycerone phosphate + FADH2 (R00848, EC 1.1.5.3). Catalysed by glycerol-3-phosphate dehydrogenase: STRCI_001733, STRCI_004924.
  Acylglycerone phosphate <=> O-Alkylglycerone phosphate. Acylglycerone phosphate + Long-chain alcohol <=> O-Alkylglycerone phosphate + Long-chain acid anion (R04311, EC 2.5.1.26). Catalysed by alkyldihydroxyacetonephosphate synthase: STRCI_007791.
  1,2-Diacyl-sn-glycerol <=> Phosphatidate. ATP + 1,2-Diacyl-sn-glycerol <=> ADP + Phosphatidate (R02240, EC 2.7.1.107). Catalysed by diacylglycerol kinase (ATP): STRCI_001702.
  1,2-Diacyl-sn-glycerol <=> 3-D-Glucosyl-1,2-diacylglycerol. UDP-glucose + 1,2-Diacyl-sn-glycerol <=> UDP + 3-D-Glucosyl-1,2-diacylglycerol (R02689, EC 2.4.1.336). Catalysed by 1,2-diacylglycerol 3-beta-glucosyltransferase: STRCI_002228.
  N-Acetyl-D-glucosamine 6-phosphate <=> D-Glucosamine 6-phosphate. N-Acetyl-D-glucosamine 6-phosphate + H2O <=> D-Glucosamine 6-phosphate + Acetate (R02059, EC 3.5.1.25). Catalysed by N-acetylglucosamine-6-phosphate deacetylase: nagA (STRCI_003774).
  N-Acetyl-D-glucosamine 6-phosphate <=> N-Acetylmuramic acid 6-phosphate. (R)-Lactate + N-Acetyl-D-glucosamine 6-phosphate <=> N-Acetylmuramic acid 6-phosphate + H2O (R08555, EC 4.2.1.126). Catalysed by N-acetylmuramic acid 6-phosphate etherase: murQ (STRCI_003759).
  cis-4-Hydroxy-D-proline <=> 1-Pyrroline-4-hydroxy-2-carboxylate. cis-4-Hydroxy-D-proline + Oxygen <=> 1-Pyrroline-4-hydroxy-2-carboxylate + Hydrogen peroxide (R04221, EC 1.4.3.3). Catalysed by D-amino-acid oxidase: STRCI_006860.
  1-Aminocyclopropane-1-carboxylate <=> 2-Oxobutanoate. 1-Aminocyclopropane-1-carboxylate + H2O <=> 2-Oxobutanoate + Ammonia (R00997, EC 3.5.99.7). Catalysed by 1-aminocyclopropane-1-carboxylate deaminase: STRCI_005441.
  Phytic acid <=> D-myo-Inositol 1,2,4,5,6-pentakisphosphate. Phytic acid + H2O <=> D-myo-Inositol 1,2,4,5,6-pentakisphosphate + Orthophosphate (R03371, EC 3.1.3.8). Catalysed by 3-phytase: STRCI_001113.
  Lactosylceramide <=> Globotriaosylceramide. H2O + Globotriaosylceramide <=> D-Galactose + Lactosylceramide (R05961, EC 3.2.1.22). Catalysed by alpha-galactosidase: STRCI_000799.
  Globotriaosylceramide <=> Globoside. H2O + Globoside <=> N-Acetyl-D-galactosamine + Globotriaosylceramide (R05963, EC 3.2.1.52). Catalysed by hexosaminidase: STRCI_003294, STRCI_005029, STRCI_007884.
  GM3 <=> GM2. GM2 + H2O <=> GM3 + N-Acetyl-D-galactosamine (R06004, EC 3.2.1.52). Catalysed by hexosaminidase: STRCI_003294, STRCI_005029, STRCI_007884.
  Pectate <=> 4-(4-Deoxy-alpha-D-gluc-4-enuronosyl)-D-galacturonate. Pectate <=> 4-(4-Deoxy-alpha-D-gluc-4-enuronosyl)-D-galacturonate + Pectate (R02361, EC 4.2.2.2). Catalysed by pectate lyase: STRCI_000986, STRCI_002021, STRCI_002024, STRCI_002028; pectate lyase: STRCI_000871, STRCI_002016.
  CDP-diacylglycerol <=> Phosphatidylglycerophosphate. CDP-diacylglycerol + sn-Glycerol 3-phosphate <=> CMP + Phosphatidylglycerophosphate (R01801, EC 2.7.8.5). Catalysed by CDP-diacylglycerol---glycerol-3-phosphate 3-phosphatidyltransferase: STRCI_001577, pgsA (STRCI_005942).
  CDP-diacylglycerol + Phosphatidylglycerol <=> Cardiolipin. Phosphatidylglycerol + CDP-diacylglycerol <=> Cardiolipin + CMP (R02030, EC 2.7.8.41). Catalysed by cardiolipin synthase (CMP-forming): pgsA (STRCI_001419).
  D-Glucose 6-phosphate <=> D-Glucose. ATP + D-Glucose <=> ADP + D-Glucose 6-phosphate (R00299, EC 2.7.1.2). Catalysed by glucokinase: STRCI_000841, STRCI_002341, STRCI_003773, STRCI_006521.
  D-Glucose 6-phosphate <=> D-Fructose 6-phosphate (R00771, EC 5.3.1.9). Catalysed by glucose-6-phosphate isomerase: pgi.
  D-Glucose 6-phosphate <=> 1D-myo-Inositol 3-phosphate (R07324, EC 5.5.1.4). Catalysed by myo-inositol-1-phosphate synthase: STRCI_004140, STRCI_006694.
  D-Ornithine <=> 5-Amino-2-oxopentanoic acid. D-Ornithine + H2O + Oxygen <=> 5-Amino-2-oxopentanoic acid + Ammonia + Hydrogen peroxide (R02457, EC 1.4.3.3). Catalysed by D-amino-acid oxidase: STRCI_006860.
  D-Ornithine <=> D-Arginine. D-Arginine + H2O <=> D-Ornithine + Urea (R02458, EC 3.5.3.10). Catalysed by guanidinobutyrase / D-arginase: speB (STRCI_003133).
  Lactosylceramide <=> Glucosylceramide. Lactosylceramide + H2O <=> Glucosylceramide + D-Galactose (R03355, EC 3.2.1.23). Catalysed by beta-galactosidase: STRCI_006399, STRCI_007019.
  Lactosylceramide sulfate <=> Gangliotriaosylceramide-II3 sulfate. Gangliotriaosylceramide-II3 sulfate + H2O <=> Lactosylceramide sulfate + N-Acetyl-D-galactosamine (R12963, EC 3.2.1.52). Catalysed by hexosaminidase: STRCI_003294, STRCI_005029, STRCI_007884.
  Glutathione <=> Cys-Gly. Glutathione + H2O <=> Cys-Gly + L-Glutamate (R00494, EC 3.4.19.13). Catalysed by gamma-glutamyltranspeptidase / glutathione hydrolase: STRCI_000691, ggt (STRCI_006558), STRCI_006582.
  Cys-Gly <=> Glycine + L-Cysteine. Cys-Gly + H2O <=> L-Cysteine + Glycine (R00899, EC 3.4.11.1, 3.4.11.2). Catalysed by leucyl aminopeptidase: STRCI_002398; aminopeptidase N: pepN (STRCI_002203), pepN (STRCI_002936), pepN (STRCI_002951).
  Glutathione <=> (5-L-Glutamyl)-L-amino acid. Glutathione + L-Amino acid <=> Cys-Gly + (5-L-Glutamyl)-L-amino acid (R01262, EC 2.3.2.2). Catalysed by gamma-glutamyltranspeptidase / glutathione hydrolase: STRCI_000691, ggt, STRCI_006582.
  R-S-Glutathione <=> R-S-Cysteinylglycine. R-S-Glutathione + H2O <=> R-S-Cysteinylglycine + L-Glutamate (R03916, EC 2.3.2.2). Catalysed by gamma-glutamyltranspeptidase / glutathione hydrolase: STRCI_000691, ggt, STRCI_006582.
  R-S-Cysteinylglycine <=> S-Substituted L-cysteine. R-S-Cysteinylglycine + H2O <=> S-Substituted L-cysteine + Glycine (R04951, EC 3.4.11.1, 3.4.11.2). Catalysed by leucyl aminopeptidase: STRCI_002398; aminopeptidase N: pepN.
  Glutathione disulfide <=> Glutathione. Hydrogen peroxide + 2 Glutathione <=> Glutathione disulfide + 2 H2O (R00274, EC 1.11.1.9). Catalysed by glutathione peroxidase: STRCI_003605.
  L-Fuculose 1-phosphate <=> Glycerone phosphate. L-Fuculose 1-phosphate <=> Glycerone phosphate + (S)-Lactaldehyde (R02262, EC 4.1.2.17). Catalysed by L-fuculose-phosphate aldolase: STRCI_001970.
  L-Fucose <=> L-Fucono-1,5-lactone. L-Fucose + NAD+ <=> L-Fucono-1,5-lactone + NADH + H+ (R08926, EC 1.1.1.122). Catalysed by D-threo-aldose 1-dehydrogenase: STRCI_003976, STRCI_007076.
  L-Fucono-1,5-lactone <=> L-Fuconate. L-Fucono-1,5-lactone + H2O <=> L-Fuconate (R10689, EC 3.1.1.120). Catalysed by L-fucono-1,5-lactonase: STRCI_007078.
  Nitroalkane <=> Nitrite. Ethylnitronate + Oxygen + Reduced FMN <=> Acetaldehyde + Nitrite + FMN + H2O (R00025, EC 1.13.12.16). Catalysed by nitronate monooxygenase: STRCI_000066, STRCI_002835.
  (R)-Malate <=> Pyruvate. (R)-Malate + NAD+ <=> Pyruvate + CO2 + NADH + H+ (R00215, EC 1.1.1.83). Catalysed by tartrate dehydrogenase/decarboxylase / D-malate dehydrogenase: STRCI_008485.
  4-Carboxy-4-hydroxy-2-oxoadipate <=> Oxaloacetate. 4-Carboxy-4-hydroxy-2-oxoadipate <=> Oxaloacetate + Pyruvate (R00350, EC 4.1.3.17). Catalysed by 4-hydroxy-4-methyl-2-oxoglutarate aldolase: STRCI_006968.
  4-Hydroxy-2-oxoglutarate <=> Glyoxylate. 4-Hydroxy-2-oxoglutarate <=> Pyruvate + Glyoxylate (R00470, EC 4.1.3.42). Catalysed by 2-dehydro-3-deoxyphosphogluconate aldolase / (4S)-4-hydroxy-2-oxoglutarate aldolase: eda.
  L-Asparagine <=> L-Aspartate. ATP + L-Aspartate + L-Glutamine + H2O <=> AMP + Diphosphate + L-Asparagine + L-Glutamate (R00578, EC 6.3.5.4). Catalysed by asparagine synthase (glutamine-hydrolysing): asnB (STRCI_001884), asnB (STRCI_003019).
  ITP <=> IMP. ITP + H2O <=> IMP + Diphosphate (R00720, EC 3.6.1.66). Catalysed by XTP/dITP diphosphohydrolase: rdgB.
  ITP <=> IDP. ATP + IDP <=> ADP + ITP (R00722, EC 2.7.4.6). Catalysed by nucleoside-diphosphate kinase: ndk.
  Ethanol <=> Acetaldehyde. Ethanol + NADP+ <=> Acetaldehyde + NADPH + H+ (R00746, EC 1.1.1.2). Catalysed by alcohol dehydrogenase (NADP+): STRCI_005128.
  Ethanol <=> Acetaldehyde. Ethanol + NAD+ <=> Acetaldehyde + NADH + H+ (R00754, EC 1.1.1.1). Catalysed by alcohol dehydrogenase: STRCI_007691; S-(hydroxymethyl)glutathione dehydrogenase / alcohol dehydrogenase: STRCI_001787, STRCI_002532; acetaldehyde dehydrogenase / alcohol dehydrogenase: adhE; alcohol dehydrogenase, propanol-preferring: STRCI_000418, STRCI_000542.
  D-Sorbitol <=> D-Fructose. D-Sorbitol + NAD+ <=> D-Fructose + NADH + H+ (R00875, EC 1.1.1.14). Catalysed by L-iditol 2-dehydrogenase: STRCI_000650.
  Dolichyl phosphate D-mannose <=> GDP-mannose + Dolichyl phosphate. GDP-mannose + Dolichyl phosphate <=> GDP + Dolichyl phosphate D-mannose (R01009, EC 2.4.1.83). Catalysed by dolichol-phosphate mannosyltransferase: STRCI_001471, STRCI_005153.
  D-Ribose <=> D-Ribose 5-phosphate. ATP + D-Ribose <=> ADP + D-Ribose 5-phosphate (R01051, EC 2.7.1.15). Catalysed by ribokinase: rbsK (STRCI_002238), STRCI_003091.
  Butanal <=> Butanoyl-CoA. Butanal + CoA + NAD+ <=> Butanoyl-CoA + NADH + H+ (R01172, EC 1.2.1.10). Catalysed by acetaldehyde dehydrogenase / alcohol dehydrogenase: adhE; acetaldehyde dehydrogenase: STRCI_007106.
  5-Methylcytosine <=> Thymine. 5-Methylcytosine + H2O <=> Thymine + Ammonia (R01411, EC 3.5.4.1). Catalysed by cytosine/creatinine deaminase: STRCI_004808; cytosine/creatinine deaminase: STRCI_004676.
  1,4-beta-D-Xylan <=> D-Xylose. D-Xylose + 1,4-beta-D-Xylan <=> 1,4-beta-D-Xylan + H2O (R01433, EC 3.2.1.37). Catalysed by xylan 1,4-beta-xylosidase: STRCI_001397.
  D-Xylose <=> D-Xylulose (R01432, EC 5.3.1.5). Catalysed by xylose isomerase: xylA.
  D-Xylose <=> Xylitol. Xylitol + Oxygen <=> D-Xylose + Hydrogen peroxide (R07152, EC 1.1.3.41). Catalysed by alditol oxidase: STRCI_006405.
  Cob(I)alamin <=> Cobamide coenzyme. ATP + Cob(I)alamin <=> Triphosphate + Cobamide coenzyme (R01492, EC 2.5.1.17). Catalysed by cob(I)alamin adenosyltransferase: STRCI_005540; cob(I)alamin adenosyltransferase: cobO.
  Deoxycytidine <=> dCMP. dCMP + H2O <=> Deoxycytidine + Orthophosphate (R01664, EC 3.1.3.5). Catalysed by 5'-nucleotidase: STRCI_003872; 5'-nucleotidase: STRCI_003207.
  Pyridoxal <=> Pyridoxine. Pyridoxine + NADP+ <=> Pyridoxal + NADPH + H+ (R01708, EC 1.1.1.65). Catalysed by pyridoxine 4-dehydrogenase: STRCI_008152.
  Pyridoxal <=> Pyridoxamine. Pyridoxamine + H2O + Oxygen <=> Pyridoxal + Ammonia + Hydrogen peroxide (R01710, EC 1.4.3.5). Catalysed by pyridoxamine 5'-phosphate oxidase: STRCI_003655, pdxH, STRCI_007821.
  Pyridoxal <=> Pyridoxine. Pyridoxine + Oxygen <=> Pyridoxal + Hydrogen peroxide (R01711, EC 1.4.3.5). Catalysed by pyridoxamine 5'-phosphate oxidase: STRCI_003655, pdxH, STRCI_007821.
  (R)-S-Lactoylglutathione <=> (R)-Lactate. (R)-S-Lactoylglutathione + H2O <=> Glutathione + (R)-Lactate (R01736, EC 3.1.2.6). Catalysed by hydroxyacylglutathione hydrolase: STRCI_000930, STRCI_001560, STRCI_008258.
  Quinate <=> 3-Dehydroquinate. Quinate + NAD+ <=> 3-Dehydroquinate + NADH + H+ (R01872, EC 1.1.1.24). Catalysed by quinate/shikimate dehydrogenase (NAD+): STRCI_006737.
  O-Acetyl-L-homoserine <=> L-Homocysteine. O-Acetyl-L-homoserine + Thiosulfate + Thioredoxin + H+ <=> L-Homocysteine + Sulfite + Thioredoxin disulfide + Acetate (R02026). Catalysed by cystathionine gamma-synthase: STRCI_005135.
  Imidazole-4-acetaldehyde <=> Imidazole-4-acetate. Imidazole-4-acetaldehyde + NAD+ + H2O <=> Imidazole-4-acetate + NADH + H+ (R04065, EC 1.2.1.3). Catalysed by aldehyde dehydrogenase (NAD+): STRCI_000463, STRCI_001788, STRCI_002554, STRCI_004524, STRCI_005095, STRCI_008506.
